A KEGG organism pathway
Organism: Chlamydia trachomatis L2b/Canada2 (Prokaryotes > Bacteria > Chlamydiota > Chlamydia)
The steps and any description are KEGG's general ones. This genome's genes are matched to them by orthology.

Reactions
* 5'-Methylthioadenosine => S-Methyl-5-thio-D-ribose 1-phosphate. 5'-Methylthioadenosine + Orthophosphate <=> Adenine + S-Methyl-5-thio-D-ribose 1-phosphate (R01402, EC 2.4.2.28). Catalysed by purine-nucleoside/S-methyl-5'-thioadenosine phosphorylase / adenosine deaminase: L2BCAN2_00058.
* L-Aspartate => 4-Phospho-L-aspartate. ATP + L-Aspartate <=> ADP + 4-Phospho-L-aspartate (R00480, EC 2.7.2.4). Catalysed by aspartate kinase: L2BCAN2_00376.
* 4-Phospho-L-aspartate => L-Aspartate 4-semialdehyde. L-Aspartate 4-semialdehyde + Orthophosphate + NADP+ <=> 4-Phospho-L-aspartate + NADPH + H+ (R02291, EC 1.2.1.11). Catalysed by aspartate-semialdehyde dehydrogenase: L2BCAN2_00377.
* 3-Sulfino-L-alanine => 3-Sulfinylpyruvate. 3-Sulfino-L-alanine + 2-Oxoglutarate <=> 3-Sulfinylpyruvate + L-Glutamate (R02619, EC 2.6.1.1). Catalysed by aspartate aminotransferase: L2BCAN2_00670.
* L-Cysteine <=> Mercaptopyruvate. L-Cysteine + 2-Oxoglutarate <=> Mercaptopyruvate + Glutamate (R00896, EC 2.6.1.1). Catalysed by aspartate aminotransferase: L2BCAN2_00670.
* L-Cysteate <=> 3-Sulfopyruvate. L-Cysteate + 2-Oxoglutarate <=> 3-Sulfopyruvate + L-Glutamate (R02433, EC 2.6.1.1). Catalysed by aspartate aminotransferase: L2BCAN2_00670.
* (2R)-3-Sulfolactate <=> 3-Sulfopyruvate. (2R)-3-Sulfolactate + NAD+ <=> 3-Sulfopyruvate + NADH + H+ (R07136, EC 1.1.1.37). Catalysed by malate dehydrogenase: L2BCAN2_00390.

The pathway described above: Cysteine and methionine metabolism - Chlamydia trachomatis L2b/Canada2
KEGG pathway ctln00270
Class: Metabolism > Amino acid metabolism
